A KEGG organism pathway
Organism: Chlamydia psittaci Mat116 (Prokaryotes > Bacteria > Chlamydiota > Chlamydia)
Projected from a reference pathway through KEGG orthologs, so not all of it need apply to this organism.

Genes:
- mnmA (AO9_01855): tRNA-uridine 2-sulfurtransferase [K00566; EC 2.8.1.13]

The pathway described above: Sulfur relay system - Chlamydia psittaci Mat116
KEGG pathway cpsa04122
Class: Genetic Information Processing > Folding, sorting and degradation

Ubiquitin and ubiquitin-like proteins (Ubls) are signalling messengers that control many cellular functions, such as cell proliferation, apoptosis, and DNA repair. It is suggested that Ub-protein modification evolved from prokaryotic sulfurtransfer systems. Molybdenum cofactor (Moco) and thiamin are sulfur-containing cofactors whose biosynthesis includes a key sulfur transfer step that uses unique sulfur carrier proteins, MoaD and ThiS. Ubiquitin, MoaD, and ThiS are all structurally related proteins whose C-termini are activated through adenylation by homologous E1-like enzymes. s2T biosynthesis may share similar chemistry with Moco and thiamin synthesis. In Saccharomyces cerevisiae, Urm1 and Uba4 function as part of a ubl protein conjugation system, though they have sequence homology to bacterial sulfur-transfer enzymes and the ability to function in sulfur transfer.
